Pantothenate and CoA biosynthesis in an organism or community that the file does not name
Subsystem of 1496.2550.PATRIC.KEGGprot.bhi (csbl/cdifficile_diet_interactions), a genome-scale metabolic model of an organism or community that the file does not name. It holds 14 reactions and 13 genes.
The model file names no subsystems; reactions are grouped by the subsystem or pathway that their identifiers have in BiGG, VMH, KEGG or MetaCyc, so a group may be only a fragment of its pathway.
Identifiers like cdc:CD196_0201 are KEGG genes, often of other species, which seem to stand in for this genome's matching genes.

reaction | equation | compartment | EC | gene rule | PMID
rxn37906_c: (R)-Pantoate:NADP+ 2-oxidoreductase | NADP + Pantoate <=> NADPH + H+ + 2-Dehydropantoate | cytosol | 1.1.1.169 | cdc:CD196_0201 | -
rxn30578_c: 3-CH3-2-OXOBUTANOATE-OH-CH3-XFER-RXN | H2O + 3-Methyl-2-oxobutanoate + 5-10-Methylenetetrahydrofolate <=> 2-Dehydropantoate + Tetrahydrofolate | cytosol | 2.1.2.11 | cdc:CD196_1385 | -
rxn06023_c: CoA:apo-[acyl-carrier-protein] pantetheinephosphotransferase | apo-ACP + CoA <=> Adenosine 3-5-bisphosphate + ACP | cytosol | 2.7.8.-, 2.7.8.7 | cdc:CD196_3256 or ahg:AHOG_18560 | -
rxn33164_c: Acetolactate Synthase | 2 Pyruvate + H+ => ALCTT + CO2 | cytosol | 2.2.1.6 | cdc:CD196_1437 | -
rxn33637_c: 2,3-Dihydroxy-3-Methylbutanoate:Nadp+ Oxidoreductase (Isomerizing) | NADPH + H+ + ALCTT <=> NADP + 2,3-Dihydroxy-isovalerate | cytosol | 1.1.1.86 | cdc:CD196_1436 | -
rxn32553_c: 2,3-Dihydroxy-3-methylbutanoate hydro-lyase | 2,3-Dihydroxy-isovalerate => H2O + 3-Methyl-2-oxobutanoate | cytosol | 4.2.1.9 | cdc:CD196_1884 | -
rxn02128_c: ATP:pantothenate 4'-phosphotransferase | Pantetheine + ATP <=> Phosphopantetheine + ADP + H+ | cytosol | 2.7.1.33, 2.7.1.34 | cdc:CD196_3346 | -
rxn32643_c: Pantetheine-Phosphate Adenylyltransferase | ATP + Phosphopantetheine => PPi + Dephospho-CoA | cytosol | 2.7.7.3 | cdf:CD630_25580 | -
rxn33067_c: Dephospho-Coa Kinase | Dephospho-CoA + ATP => ADP + CoA + H+ | cytosol | 2.7.1.24 | acry:AC20117_18105 or cdc:CD196_0987 | -
rxn03047_c: ATP:pantothenate 4'-phosphotransferase | N-Pantothenoylcysteine + ATP <=> ADP + H+ + (R)-4'-Phosphopantothenoyl-L-cysteine | cytosol | 2.7.1.33 | cdc:CD196_3346 | -
rxn02341_c: N-[(R)-4'-Phosphopantothenoyl]-L-cysteine carboxy-lyase | (R)-4'-Phosphopantothenoyl-L-cysteine + H+ => Phosphopantetheine + CO2 | cytosol | 4.1.1.36 | gac:GACE_1883 or cdc:CD196_2426 | -
R03018_c: ATP:pantothenate 4-phosphotransferase | PAN [extracellular] + H2O [cytosol] + ATP [cytosol] => ADP [cytosol] + Phosphate [cytosol] + H+ [cytosol] + PAN [cytosol] | several | - | - | -
rxn12510_c: ATP:pantothenate 4'-phosphotransferase | ATP + PAN <=> ADP + H+ + 4-phosphopantothenate | cytosol | 2.7.1.33 | cdc:CD196_3346 | -
rxn09177_c: (R)-4'-Phosphopantothenate:L-Cysteine Ligase | 4-phosphopantothenate + CTP + L-Cysteine => CMP + PPi + 2 H+ + (R)-4'-Phosphopantothenoyl-L-cysteine | cytosol | 6.3.2.5 | gac:GACE_1883 or cdc:CD196_2426 | -